AGORA2 Lactobacillus paracasei LPC 37: Fatty acid synthesis
Organism: Lactobacillus paracasei LPC 37
87 reactions and 9 genes.
Reactions are grouped by the subsystem they have in other AGORA2 strains.

- H+ + Malonyl-[acyl-carrier protein] + Octanoyl-ACP (n-C8:0ACP) => 3-Oxodecanoyl-[acyl-carrier protein] + acyl carrier protein + CO2 in the cytoplasm. 3-oxoacyl-[acyl-carrier-protein] synthase (n-C10:0) (EC 2.3.1.41), encoded by LCALPC37_RS08570 and LCALPC37_RS08545.
- 3-Oxodecanoyl-[acyl-carrier protein] + H+ + NADPH <=> (R)-3-Hydroxydecanoyl-[acyl-carrier protein] + NADP+ in the cytoplasm. 3-oxoacyl-[acyl-carrier-protein] reductase (n-C10:0) (EC 1.1.1.100), encoded by LCALPC37_RS06310 or LCALPC37_RS12950 or LCALPC37_RS08565 or LCALPC37_RS11845 or LCALPC37_RS09745.
- 10-methyl-undecanoyl-ACP + H+ + Malonyl-[acyl-carrier protein] => 12-methyl-3-oxo-tridecanoyl-ACP + acyl carrier protein + CO2 in the cytoplasm. 10-methyl-undecanoyl-ACPmalonyl-[acyl-carrier-protein] C-acyltransferase (decarboxylating) (EC 2.3.1.41), encoded by LCALPC37_RS08545 and LCALPC37_RS08570.
- 12-methyl-3-oxo-tridecanoyl-ACP + H+ + NADPH <=> 12-methyl-3-hydroxy-tridecanoyl-ACP + NADP+ in the cytoplasm. 12-methyl-3-oxo-tridecanoyl-ACPNADP+ oxidoreductase (EC 1.1.1.100), encoded by LCALPC37_RS06310 or LCALPC37_RS09745 or LCALPC37_RS11845 or LCALPC37_RS12950 or LCALPC37_RS08565.
- Decanoyl-ACP (n-C10:0ACP) + H+ + Malonyl-[acyl-carrier protein] => 3-Oxododecanoyl-[acyl-carrier protein] + acyl carrier protein + CO2 in the cytoplasm. 3-oxoacyl-[acyl-carrier-protein] synthase (n-C12:0) (EC 2.3.1.41), encoded by LCALPC37_RS08570 and LCALPC37_RS08545.
- 3-Oxododecanoyl-[acyl-carrier protein] + H+ + NADPH <=> (R)-3-Hydroxydodecanoyl-[acyl-carrier protein] + NADP+ in the cytoplasm. 3-oxoacyl-[acyl-carrier-protein] reductase (n-C12:0) (EC 1.1.1.100), encoded by LCALPC37_RS09745 or LCALPC37_RS11845 or LCALPC37_RS12950 or LCALPC37_RS08565 or LCALPC37_RS06310.
- 12-methyl-tridecanoyl-ACP + H+ + Malonyl-[acyl-carrier protein] => 14-methyl-3-oxo-pentadecanoyl-ACP + acyl carrier protein + CO2 in the cytoplasm. 12-methyl-tridecanoyl-ACPmalonyl-[acyl-carrier-protein] C-acyltransferase (decarboxylating) (EC 2.3.1.41), encoded by LCALPC37_RS08570 and LCALPC37_RS08545.
- 14-methyl-3-oxo-pentadecanoyl-ACP + H+ + NADPH <=> 14-methyl-3-hydroxy-pentadecanoyl-ACP + NADP+ in the cytoplasm. 14-methyl-3-oxo-pentadecanoyl-ACPNADP+ oxidoreductase (EC 1.1.1.100), encoded by LCALPC37_RS11845 or LCALPC37_RS09745 or LCALPC37_RS12950 or LCALPC37_RS08565 or LCALPC37_RS06310.
- Dodecanoyl-ACP (n-C12:0ACP) + H+ + Malonyl-[acyl-carrier protein] => 3-Oxotetradecanoyl-[acyl-carrier protein] + acyl carrier protein + CO2 in the cytoplasm. 3-oxoacyl-[acyl-carrier-protein] synthase (n-C14:0) (EC 2.3.1.41), encoded by LCALPC37_RS08545 and LCALPC37_RS08570.
- 3-Oxotetradecanoyl-[acyl-carrier protein] + H+ + NADPH <=> (R)-3-Hydroxytetradecanoyl-[acyl-carrier protein] + NADP+ in the cytoplasm. 3-oxoacyl-[acyl-carrier-protein] reductase (n-C14:0) (EC 1.1.1.100), encoded by LCALPC37_RS06310 or LCALPC37_RS09745 or LCALPC37_RS11845 or LCALPC37_RS12950 or LCALPC37_RS08565.
- H+ + Malonyl-[acyl-carrier protein] + Myristoyl-ACP (n-C14:0ACP) => 3-Oxohexadecanoyl-[acyl-carrier protein] + acyl carrier protein + CO2 in the cytoplasm. 3-oxoacyl-[acyl-carrier-protein] synthase (n-C16:0) (EC 2.3.1.41), encoded by LCALPC37_RS08570 and LCALPC37_RS08545.
- 3-Oxohexadecanoyl-[acyl-carrier protein] + H+ + NADPH <=> R-3-hydroxypalmitoyl-[acyl-carrier protein] + NADP+ in the cytoplasm. 3-oxoacyl-[acyl-carrier-protein] reductase (n-C16:0) (EC 1.1.1.100), encoded by LCALPC37_RS08565 or LCALPC37_RS12950 or LCALPC37_RS11845 or LCALPC37_RS09745 or LCALPC37_RS06310.
- H+ + Malonyl-[acyl-carrier protein] + Palmitoyl-ACP (n-C16:0ACP) => 3-Oxooctadecanoyl-[acyl-carrier protein] + acyl carrier protein + CO2 in the cytoplasm. 3-oxoacyl-[acyl-carrier-protein] synthase (n-C18:0) (EC 2.3.1.41), encoded by LCALPC37_RS08570 and LCALPC37_RS08545.
- 3-Oxooctadecanoyl-[acyl-carrier protein] + H+ + NADPH <=> (R)-3-Hydroxyoctadecanoyl-[acyl-carrier protein] + NADP+ in the cytoplasm. 3-oxoacyl-[acyl-carrier-protein] reductase (n-C18:0) (EC 1.1.1.100), encoded by LCALPC37_RS06310 or LCALPC37_RS09745 or LCALPC37_RS11845 or LCALPC37_RS12950 or LCALPC37_RS08565.
- 2-methylpropionyl-ACP,isobutyryl-ACP + H+ + Malonyl-[acyl-carrier protein] => 4-methyl-3-oxo-pentanoyl-ACP + acyl carrier protein + CO2 in the cytoplasm. 2-methylpropionyl-ACPmalonyl-[acyl-carrier-protein] C-acyltransferase (decarboxylating) (EC 2.3.1.41), encoded by LCALPC37_RS08570 and LCALPC37_RS08545.
- 4-methyl-3-oxo-pentanoyl-ACP + H+ + NADPH <=> 4-methyl-3-hydroxy-pentanoyl-ACP + NADP+ in the cytoplasm. 4-methyl-3-oxo-pentanoyl-ACPNADP+ oxidoreductase (EC 1.1.1.100), encoded by LCALPC37_RS12950 or LCALPC37_RS08565 or LCALPC37_RS11845 or LCALPC37_RS09745 or LCALPC37_RS06310.
- 3-methylbutanoyl-ACP,isovaleryl-ACP + H+ + Malonyl-[acyl-carrier protein] => 5-methyl-3-oxo-hexanoyl-ACP + acyl carrier protein + CO2 in the cytoplasm. 3-methylbutanoyl-ACPmalonyl-[acyl-carrier-protein] C-acyltransferase (decarboxylating) (EC 2.3.1.41), encoded by LCALPC37_RS08570 and LCALPC37_RS08545.
- 5-methyl-3-oxo-hexanoyl-ACP + H+ + NADPH <=> 5-methyl-3-hydroxy-hexanoyl-ACP + NADP+ in the cytoplasm. 5-methyl-3-oxo-hexanoyl-ACPNADP+ oxidoreductase (EC 1.1.1.100), encoded by LCALPC37_RS08565 or LCALPC37_RS12950 or LCALPC37_RS09745 or LCALPC37_RS11845 or LCALPC37_RS06310.
- 5-methyl-3-hydroxy-hexanoyl-ACP => 5-methyl-trans-hex-2-enoyl-ACP + H2O in the cytoplasm. 5-methyl-3-hydroxy-hexanoyl-ACP hydro-lyase (EC 4.2.1.59), no gene assigned.
- 5-methyl-trans-hex-2-enoyl-ACP + H+ + NADPH => 5-methyl-hexanoyl-ACP + NADP+ in the cytoplasm. 5mthex2eACP[c][e]:nad[c]P+ oxidoreductase (A-specific) (EC 1.3.1.10), no gene assigned.
- 5-methyl-hexanoyl-ACP + H+ + Malonyl-[acyl-carrier protein] => 7-methyl-3-oxo-octanoyl-ACP + acyl carrier protein + CO2 in the cytoplasm. 5-methyl-hexanoyl-ACPmalonyl-[acyl-carrier-protein] C-acyltransferase (decarboxylating) (EC 2.3.1.41), encoded by LCALPC37_RS08570 and LCALPC37_RS08545.
- 7-methyl-3-oxo-octanoyl-ACP + H+ + NADPH <=> 7-methyl-3-hydroxy-octanoyl-ACP + NADP+ in the cytoplasm. 7-methyl-3-oxo-octanoyl-ACPNADP+ oxidoreductase (EC 1.1.1.100), encoded by LCALPC37_RS06310 or LCALPC37_RS09745 or LCALPC37_RS11845 or LCALPC37_RS08565 or LCALPC37_RS12950.
- 7-methyl-3-hydroxy-octanoyl-ACP => 7-methyl-trans-oct-2-enoyl-ACP + H2O in the cytoplasm. 7-methyl-3-hydroxy-octanoyl-ACP hydro-lyase (EC 4.2.1.59), no gene assigned.
- 7-methyl-trans-oct-2-enoyl-ACP + H+ + NADPH => 7-methyl-octanoyl-ACP + NADP+ in the cytoplasm. 7mtoct2eACP[c][e]:nad[c]P+ oxidoreductase (A-specific) (EC 1.3.1.10), no gene assigned.
- 7-methyl-octanoyl-ACP + H+ + Malonyl-[acyl-carrier protein] => 9-methyl-3-oxo-decanoyl-ACP + acyl carrier protein + CO2 in the cytoplasm. 7-methyl-octanoyl-ACPmalonyl-[acyl-carrier-protein] C-acyltransferase (decarboxylating) (EC 2.3.1.41), encoded by LCALPC37_RS08545 and LCALPC37_RS08570.
- 9-methyl-3-oxo-decanoyl-ACP + H+ + NADPH <=> 9-methyl-3-hydroxy-decanoyl-ACP + NADP+ in the cytoplasm. 9-methyl-3-oxo-decanoyl-ACPNADP+ oxidoreductase (EC 1.1.1.100), encoded by LCALPC37_RS12950 or LCALPC37_RS08565 or LCALPC37_RS09745 or LCALPC37_RS11845 or LCALPC37_RS06310.
- 9-methyl-3-hydroxy-decanoyl-ACP => 9-methyl-trans-dec-2-enoyl-ACP + H2O in the cytoplasm. 9-methyl-3-hydroxy-decanoyl-ACP hydro-lyase (EC 4.2.1.59), no gene assigned.
- 9-methyl-trans-dec-2-enoyl-ACP + H+ + NADH => 9-methyl-decanoyl-ACP + NAD+ in the cytoplasm. 9-methyl-trans-dec-2-enoyl-ACPNAD+ oxidoreductase (A-specific) (EC 1.3.1.9), no gene assigned.
- 9-methyl-decanoyl-ACP + H+ + Malonyl-[acyl-carrier protein] => 11-methyl-3-oxo-dodecanoyl-ACP + acyl carrier protein + CO2 in the cytoplasm. 9-methyl-decanoyl-ACPmalonyl-[acyl-carrier-protein] C-acyltransferase (decarboxylating) (EC 2.3.1.41), encoded by LCALPC37_RS08570 and LCALPC37_RS08545.
- 11-methyl-3-oxo-dodecanoyl-ACP + H+ + NADPH <=> 11-methyl-3-hydroxy-dodecanoyl-ACP + NADP+ in the cytoplasm. 11-methyl-3-oxo-dodecanoyl-ACPNADP+ oxidoreductase (EC 1.1.1.100), encoded by LCALPC37_RS11845 or LCALPC37_RS09745 or LCALPC37_RS08565 or LCALPC37_RS12950 or LCALPC37_RS06310.
- 11-methyl-3-hydroxy-dodecanoyl-ACP => 11-methyl-trans-dodec-2-enoyl-ACP + H2O in the cytoplasm. 11-methyl-3-hydroxy-dodecanoyl-ACP hydro-lyase (EC 4.2.1.59), no gene assigned.
- 11-methyl-trans-dodec-2-enoyl-ACP + H+ + NADH => 11-methyl-dodecanoyl-ACP + NAD+ in the cytoplasm. 11-methyl-trans-dodec-2-enoyl-ACPNAD+ oxidoreductase (A-specific) (EC 1.3.1.9), no gene assigned.
- 11-methyl-dodecanoyl-ACP + H+ + Malonyl-[acyl-carrier protein] => 13-methyl-3-oxo-tetra-decanoyl-ACP + acyl carrier protein + CO2 in the cytoplasm. 11-methyl-dodecanoyl-ACPmalonyl-[acyl-carrier-protein] C-acyltransferase (decarboxylating) (EC 2.3.1.41), encoded by LCALPC37_RS08570 and LCALPC37_RS08545.
- 13-methyl-3-oxo-tetra-decanoyl-ACP + H+ + NADPH <=> 13-methyl-3-hydroxy-tetra-decanoyl-ACP + NADP+ in the cytoplasm. 13-methyl-3-oxo-tetra-decanoyl-ACPNADP+ oxidoreductase (EC 1.1.1.100), encoded by LCALPC37_RS06310 or LCALPC37_RS08565 or LCALPC37_RS12950 or LCALPC37_RS11845 or LCALPC37_RS09745.
- 13-methyl-3-hydroxy-tetra-decanoyl-ACP => 13-methyl-trans-tetra-dec-2-enoyl-ACP + H2O in the cytoplasm. 13-methyl-3-hydroxy-tetra-decanoyl-ACP hydro-lyase (EC 4.2.1.59), no gene assigned.
- 13-methyl-trans-tetra-dec-2-enoyl-ACP + H+ + NADH => 13-methyl-tetra-decanoyl-ACP + NAD+ in the cytoplasm. 13-methyl-trans-tetra-dec-2-enoyl-ACPNAD+ oxidoreductase (A-specific) (EC 1.3.1.9), no gene assigned.
- 13-methyl-tetra-decanoyl-ACP + H+ + Malonyl-[acyl-carrier protein] => 15-methyl-3-oxo-hexa-decanoyl-ACP + acyl carrier protein + CO2 in the cytoplasm. 13-methyl-tetra-decanoyl-ACPmalonyl-[acyl-carrier-protein] C-acyltransferase (decarboxylating) (EC 2.3.1.41), encoded by LCALPC37_RS08545 and LCALPC37_RS08570.
- 15-methyl-3-oxo-hexa-decanoyl-ACP + H+ + NADPH <=> 15-methyl-3-hydroxy-hexa-decanoyl-ACP + NADP+ in the cytoplasm. 15-methyl-3-oxo-hexa-decanoyl-ACPNADP+ oxidoreductase (EC 1.1.1.100), encoded by LCALPC37_RS06310 or LCALPC37_RS09745 or LCALPC37_RS11845 or LCALPC37_RS12950 or LCALPC37_RS08565.
- 15-methyl-3-hydroxy-hexa-decanoyl-ACP => 15-methyl-trans-hexa-dec-2-enoyl-ACP + H2O in the cytoplasm. 15-methyl-3-hydroxy-hexa-decanoyl-ACP hydro-lyase (EC 4.2.1.59), no gene assigned.
- 15-methyl-trans-hexa-dec-2-enoyl-ACP + H+ + NADH => 15-methyl-hexa-decanoyl-ACP + NAD+ in the cytoplasm. 15-methyl-trans-hexa-dec-2-enoyl-ACPNAD+ oxidoreductase (A-specific) (EC 1.3.1.9), no gene assigned.
- 2-methylbutanoyl-ACP,2-methylbutyryl-ACP + H+ + Malonyl-[acyl-carrier protein] => 4-methyl-3-oxo-hexanoyl-ACP + acyl carrier protein + CO2 in the cytoplasm. 4-methyl-3-oxo-hexanoyl-ACPmalonyl-[acyl-carrier-protein] C-acyltransferase (decarboxylating) (EC 2.3.1.41), encoded by LCALPC37_RS08545 and LCALPC37_RS08570.
- 4-methyl-3-oxo-hexanoyl-ACP + H+ + NADPH <=> 4-methyl-3-hydroxy-hexanoyl-ACP + NADP+ in the cytoplasm. 4-methyl-3-oxo-hexanoyl-ACPNADP+ oxidoreductase (EC 1.1.1.100), encoded by LCALPC37_RS06310 or LCALPC37_RS09745 or LCALPC37_RS11845 or LCALPC37_RS12950 or LCALPC37_RS08565.
- 4-methyl-3-hydroxy-hexanoyl-ACP => 4-methyl-trans-hex-2-enoyl-ACP + H2O in the cytoplasm. 4-methyl-3-hydroxy-hexanoyl-ACP hydro-lyase (EC 4.2.1.59), no gene assigned.
- 4-methyl-trans-hex-2-enoyl-ACP + H+ + NADPH => 4-methyl-hexanoyl-ACP + NADP+ in the cytoplasm. 4mthex2eACP[c][e]:nad[c]P+ oxidoreductase (A-specific) (EC 1.3.1.10), no gene assigned.
- 4-methyl-hexanoyl-ACP + H+ + Malonyl-[acyl-carrier protein] => 6-methyl-3-oxo-octanoyl-ACP + acyl carrier protein + CO2 in the cytoplasm. 4-methyl-hexanoyl-ACPmalonyl-[acyl-carrier-protein] C-acyltransferase (decarboxylating) (EC 2.3.1.41), encoded by LCALPC37_RS08545 and LCALPC37_RS08570.
- 6-methyl-3-oxo-octanoyl-ACP + H+ + NADPH <=> 6-methyl-3-hydroxy-octanoyl-ACP + NADP+ in the cytoplasm. 6-methyl-3-oxo-octanoyl-ACPNADP+ oxidoreductase (EC 1.1.1.100), encoded by LCALPC37_RS08565 or LCALPC37_RS12950 or LCALPC37_RS11845 or LCALPC37_RS09745 or LCALPC37_RS06310.
- 6-methyl-3-hydroxy-octanoyl-ACP => 6-methyl-trans-oct-2-enoyl-ACP + H2O in the cytoplasm. 6-methyl-3-hydroxy-octanoyl-ACP hydro-lyase (EC 4.2.1.59), no gene assigned.
- 6-methyl-trans-oct-2-enoyl-ACP + H+ + NADH => 6-methyl-octanoyl-ACP + NAD+ in the cytoplasm. 6-methyl-trans-oct-2-enoyl-ACPNAD+ oxidoreductase (A-specific) (EC 1.3.1.9), no gene assigned.
- 6-methyl-octanoyl-ACP + H+ + Malonyl-[acyl-carrier protein] => 8-methyl-3-oxo-decanoyl-ACP + acyl carrier protein + CO2 in the cytoplasm. 6-methyl-octanoyl-ACPmalonyl-[acyl-carrier-protein] C-acyltransferase (decarboxylating) (EC 2.3.1.41), encoded by LCALPC37_RS08545 and LCALPC37_RS08570.
- 8-methyl-3-oxo-decanoyl-ACP + H+ + NADPH <=> 8-methyl-3-hydroxy-decanoyl-ACP + NADP+ in the cytoplasm. 8-methyl-3-oxo-decanoyl-ACPNADP+ oxidoreductase (EC 1.1.1.100), encoded by LCALPC37_RS11845 or LCALPC37_RS09745 or LCALPC37_RS12950 or LCALPC37_RS08565 or LCALPC37_RS06310.
- 8-methyl-3-hydroxy-decanoyl-ACP => 8-methyl-trans-dec-2-enoyl-ACP + H2O in the cytoplasm. 8-methyl-3-hydroxy-decanoyl-ACP hydro-lyase (EC 4.2.1.59), no gene assigned.
- 8-methyl-trans-dec-2-enoyl-ACP + H+ + NADH => 8-methyl-decanoyl-ACP + NAD+ in the cytoplasm. 8-methyl-trans-dec-2-enoyl-ACPNAD+ oxidoreductase (A-specific) (EC 1.3.1.9), no gene assigned.
- 8-methyl-decanoyl-ACP + H+ + Malonyl-[acyl-carrier protein] => 10-methyl-3-oxo-dodecanoyl-ACP + acyl carrier protein + CO2 in the cytoplasm. 8-methyl-decanoyl-ACPmalonyl-[acyl-carrier-protein] C-acyltransferase (decarboxylating) (EC 2.3.1.41), encoded by LCALPC37_RS08570 and LCALPC37_RS08545.
- 10-methyl-3-oxo-dodecanoyl-ACP + H+ + NADPH <=> 10-methyl-3-hydroxy-dodecanoyl-ACP + NADP+ in the cytoplasm. 10-methyl-3-oxo-dodecanoyl-ACPNADP+ oxidoreductase (EC 1.1.1.100), encoded by LCALPC37_RS06310 or LCALPC37_RS11845 or LCALPC37_RS09745 or LCALPC37_RS08565 or LCALPC37_RS12950.
- 10-methyl-3-hydroxy-dodecanoyl-ACP => 10-methyl-trans-dodec-2-enoyl-ACP + H2O in the cytoplasm. 10-methyl-3-hydroxy-dodecanoyl-ACP hydro-lyase (EC 4.2.1.59), no gene assigned.
- 10-methyl-trans-dodec-2-enoyl-ACP + H+ + NADPH => 10-methyl-dodecanoyl-ACP + NADP+ in the cytoplasm. 10mtddec2eACP[c][e]:nad[c]P+ oxidoreductase (A-specific) (EC 1.3.1.10), no gene assigned.
- 10-methyl-dodecanoyl-ACP + H+ + Malonyl-[acyl-carrier protein] => 12-methyl-3-oxo-tetra-decanoyl-ACP + acyl carrier protein + CO2 in the cytoplasm. 10-methyl-dodecanoyl-ACPmalonyl-[acyl-carrier-protein] C-acyltransferase (decarboxylating) (EC 2.3.1.41), encoded by LCALPC37_RS08570 and LCALPC37_RS08545.
- 12-methyl-3-oxo-tetra-decanoyl-ACP + H+ + NADPH <=> 12-methyl-3-hydroxy-tetra-decanoyl-ACP + NADP+ in the cytoplasm. 12-methyl-3-oxo-tetra-decanoyl-ACPNADP+ oxidoreductase (EC 1.1.1.100), encoded by LCALPC37_RS11845 or LCALPC37_RS09745 or LCALPC37_RS12950 or LCALPC37_RS08565 or LCALPC37_RS06310.
- 12-methyl-3-hydroxy-tetra-decanoyl-ACP => 12-methyl-trans-tetra-dec-2-enoyl-ACP + H2O in the cytoplasm. 12-methyl-3-hydroxy-tetra-decanoyl-ACP hydro-lyase (EC 4.2.1.59), no gene assigned.
- 12-methyl-trans-tetra-dec-2-enoyl-ACP + H+ + NADH => 12-methyl-tetra-decanoyl-ACP + NAD+ in the cytoplasm. 12-methyl-trans-tetra-dec-2-enoyl-ACPNAD+ oxidoreductase (A-specific) (EC 1.3.1.9), no gene assigned.
- 12-methyl-tetra-decanoyl-ACP + H+ + Malonyl-[acyl-carrier protein] => 14-methyl-3-oxo-hexa-decanoyl-ACP + acyl carrier protein + CO2 in the cytoplasm. 12-methyl-tetra-decanoyl-ACPmalonyl-[acyl-carrier-protein] C-acyltransferase (decarboxylating) (EC 2.3.1.41), encoded by LCALPC37_RS08545 and LCALPC37_RS08570.
- 14-methyl-3-oxo-hexa-decanoyl-ACP + H+ + NADPH <=> 14-methyl-3-hydroxy-hexa-decanoyl-ACP + NADP+ in the cytoplasm. 14-methyl-3-oxo-hexa-decanoyl-ACPNADP+ oxidoreductase (EC 1.1.1.100), encoded by LCALPC37_RS06310 or LCALPC37_RS11845 or LCALPC37_RS09745 or LCALPC37_RS08565 or LCALPC37_RS12950.
- 14-methyl-3-hydroxy-hexa-decanoyl-ACP => 14-methyl-trans-hexa-dec-2-enoyl-ACP + H2O in the cytoplasm. 14-methyl-3-hydroxy-hexa-decanoyl-ACP hydro-lyase (EC 4.2.1.59), no gene assigned.
- 14-methyl-trans-hexa-dec-2-enoyl-ACP + H+ + NADPH => 14-methyl-hexa-decanoyl-ACP + NADP+ in the cytoplasm. 14mtpalm2eACP[c][e]:nad[c]P+ oxidoreductase (A-specific) (EC 1.3.1.10), no gene assigned.
- 4-methyl-pentanoyl-ACP + H+ + Malonyl-[acyl-carrier protein] => 6-methyl-3-oxo-heptanoyl-ACP + acyl carrier protein + CO2 in the cytoplasm. 4-methyl-pentanoyl-ACPmalonyl-[acyl-carrier-protein] C-acyltransferase (decarboxylating) (EC 2.3.1.41), encoded by LCALPC37_RS08545 and LCALPC37_RS08570.
- 6-methyl-3-oxo-heptanoyl-ACP + H+ + NADPH <=> 6-methyl-3-hydroxy-heptanoyl-ACP + NADP+ in the cytoplasm. 6-methyl-3-oxo-heptanoyl-ACPNADP+ oxidoreductase (EC 1.1.1.100), encoded by LCALPC37_RS12950 or LCALPC37_RS08565 or LCALPC37_RS09745 or LCALPC37_RS11845 or LCALPC37_RS06310.
- Butyryl-ACP (n-C4:0ACP) + H+ + Malonyl-[acyl-carrier protein] => 3-Oxohexanoyl-[acyl-carrier protein] + acyl carrier protein + CO2 in the cytoplasm. 3-oxoacyl-[acyl-carrier-protein] synthase (n-C6:0) (EC 2.3.1.41), encoded by LCALPC37_RS08545 and LCALPC37_RS08570.
- 3-Oxohexanoyl-[acyl-carrier protein] + H+ + NADPH <=> (R)-3-Hydroxyhexanoyl-[acyl-carrier protein] + NADP+ in the cytoplasm. 3-oxoacyl-[acyl-carrier-protein] reductase (n-C6:0) (EC 1.1.1.100), encoded by LCALPC37_RS06310 or LCALPC37_RS11845 or LCALPC37_RS09745 or LCALPC37_RS12950 or LCALPC37_RS08565.
- 6-methyl-heptanoyl-ACP + H+ + Malonyl-[acyl-carrier protein] => 8-methyl-3-oxo-nonanoyl-ACP + acyl carrier protein + CO2 in the cytoplasm. 6-methyl-heptanoyl-ACPmalonyl-[acyl-carrier-protein] C-acyltransferase (decarboxylating) (EC 2.3.1.41), encoded by LCALPC37_RS08545 and LCALPC37_RS08570.
- 8-methyl-3-oxo-nonanoyl-ACP + H+ + NADPH <=> 8-methyl-3-hydroxy-nonanoyl-ACP + NADP+ in the cytoplasm. 8-methyl-3-oxo-nonanoyl-ACPNADP+ oxidoreductase (EC 1.1.1.100), encoded by LCALPC37_RS08565 or LCALPC37_RS12950 or LCALPC37_RS09745 or LCALPC37_RS11845 or LCALPC37_RS06310.
- H+ + Hexanoyl-ACP (n-C6:0ACP) + Malonyl-[acyl-carrier protein] => 3-Oxooctanoyl-[acyl-carrier protein] + acyl carrier protein + CO2 in the cytoplasm. 3-oxoacyl-[acyl-carrier-protein] synthase (n-C8:0) (EC 2.3.1.41), encoded by LCALPC37_RS08570 and LCALPC37_RS08545.
- 3-Oxooctanoyl-[acyl-carrier protein] + H+ + NADPH <=> (R)-3-Hydroxyoctanoyl-[acyl-carrier protein] + NADP+ in the cytoplasm. 3-oxoacyl-[acyl-carrier-protein] reductase (n-C8:0) (EC 1.1.1.100), encoded by LCALPC37_RS12950 or LCALPC37_RS08565 or LCALPC37_RS11845 or LCALPC37_RS09745 or LCALPC37_RS06310.
- 8-methyl-nonanoyl-ACP + H+ + Malonyl-[acyl-carrier protein] => 10-methyl-3-oxo-undecanoyl-ACP + acyl carrier protein + CO2 in the cytoplasm. 8-methyl-nonanoyl-ACPmalonyl-[acyl-carrier-protein] C-acyltransferase (decarboxylating) (EC 2.3.1.41), encoded by LCALPC37_RS08545 and LCALPC37_RS08570.
- 10-methyl-3-oxo-undecanoyl-ACP + H+ + NADPH <=> 10-methyl-3-hydroxy-undecanoyl-ACP + NADP+ in the cytoplasm. 10-methyl-3-oxo-undecanoyl-ACPNADP+ oxidoreductase (EC 1.1.1.100), encoded by LCALPC37_RS06310 or LCALPC37_RS09745 or LCALPC37_RS11845 or LCALPC37_RS08565 or LCALPC37_RS12950.
- ATP + CoA + tetradecanoate (n-C14:0) => AMP + Diphosphate + Tetradecanoyl-CoA (n-C14:0CoA) in the cytoplasm. Fatty-Acid- Coenzyme A Ligase (Tetradecanoate) (EC 6.2.1.3), encoded by WP_003588903.1 or LCALPC37_RS02160.
- ATP + CoA + Hexadecanoate (n-C16:0) => AMP + Palmitoyl-CoA (n-C16:0CoA) + Diphosphate in the cytoplasm. C160 Fatty Acid Activation (EC 6.2.1.3), encoded by LCALPC37_RS02160 or WP_003588903.1.
- ATP + CoA + Hexadecenoate (n-C16:1) <=> AMP + Hexadecenoyl-CoA (n-C16:1CoA) + Diphosphate in the cytoplasm. Fatty-Acid- Coenzyme A Ligase (Hexadecenoate), encoded by LCALPC37_RS02160 or WP_003588903.1.
- ATP + CoA + octadecanoate (n-C18:0) => AMP + Diphosphate + Stearoyl-CoA (n-C18:0CoA) in the cytoplasm. C180 Fatty Acid Activation (EC 6.2.1.3), encoded by WP_003588903.1 or LCALPC37_RS02160.
- ATP + CoA + octadecenoate (n-C18:1) => AMP + Octadecenoyl-CoA (n-C18:1CoA) + Diphosphate in the cytoplasm. C181 Fatty Acid Activation (EC 6.2.1.3), encoded by WP_003588903.1 or LCALPC37_RS02160.
- ATP + CoA + Fatty acid (Anteiso-C15:0) <=> fa4coa,Anteiso-C15:0 CoA Anteisopentadecanoyl-CoA + AMP + Diphosphate in the cytoplasm. fatty-acid--CoA ligase (ANTEISO15) (EC 6.2.1.3), encoded by WP_003588903.1 or LCALPC37_RS02160.
- ATP + CoA + Fatty acid (Anteiso-C17:0) <=> fa12coa,Anteiso-C17:0 CoA Anteisoheptadecanoyl-CoA + AMP + Diphosphate in the cytoplasm. fatty-acid--CoA ligase (ANTEISO17) (EC 6.2.1.3), encoded by LCALPC37_RS02160 or WP_003588903.1.
- ATP + CoA + Fatty acid (Iso-C14:0) <=> AMP + fa1coa,Iso-C14:0 CoA Isotetradecanoyl-CoA + Diphosphate in the cytoplasm. fatty-acid--CoA ligase (ISO14) (EC 6.2.1.3), encoded by WP_003588903.1 or LCALPC37_RS02160.
- ATP + CoA + Fatty acid (Iso-C15:0) <=> AMP + fa3coa,Iso-C15:0 CoA Isopentadecanoyl-CoA + Diphosphate in the cytoplasm. fatty-acid--CoA ligase (ISO15) (EC 6.2.1.3), encoded by WP_003588903.1 or LCALPC37_RS02160.
- ATP + CoA + Fatty acid (iso-C16:0) <=> AMP + fa6coa,Iso-C16:0 CoA Isohexadecanoyl-CoA + Diphosphate in the cytoplasm. fatty-acid--CoA ligase (ISO16) (EC 6.2.1.3), encoded by WP_003588903.1 or LCALPC37_RS02160.
- ATP + CoA + Fatty acid (Iso-C17:0) <=> AMP + fa11coa, Iso-C17:0 CoA Isoheptadecanoyl-CoA + Diphosphate in the cytoplasm. fatty-acid--CoA ligase (ISO17) (EC 6.2.1.3), encoded by WP_003588903.1 or LCALPC37_RS02160.
- Acetyl-ACP + H+ + Malonyl-[acyl-carrier protein] => acyl carrier protein + Acetoacetyl-ACP + CO2 in the cytoplasm. beta-ketoacyl-ACP synthase (EC 2.3.1.41), encoded by LCALPC37_RS08545 and LCALPC37_RS08570.
- Acetoacetyl-ACP + H+ + NADPH <=> (3R)-3-Hydroxyacyl-[acyl-carrier protein] + NADP+ in the cytoplasm. 3-oxoacyl-[acyl-carrier-protein] reductase (n-C4:0) (EC 1.1.1.100), encoded by LCALPC37_RS06310 or LCALPC37_RS11845 or LCALPC37_RS09745 or LCALPC37_RS08565 or LCALPC37_RS12950.